urea degradation I in an organism or community that the file does not name
Subsystem of ec042 (PaulineGHG/aucomana), a genome-scale metabolic model of an organism or community that the file does not name. It holds 3 reactions and 2 genes.

1. Urea carboxylase (UREA-CARBOXYLASE-RXN)
   ATP + urea + CO2 + H2O → 2 H+ + ADP + phosphate + urea-1-carboxylate  (cytosol)
   Genes: EC042_0729

2. putative allophanate hydrolase (RXN-20065)
   urea-1-carboxylate + H2O → 2 carbamate + H+  (cytosol)
   Genes: (EC042_0728) or (EC042_0729)

3. cyanase (RXN0-5222)
   carbamate + 2 H+ → CO2 + ammonium  (cytosol)

Genes: EC042_0728, EC042_0729